Glycolysis / Gluconeogenesis in Wolbachia endosymbiont of Trichogramma pretiosum wTpre
Subsystem of EMBL GEMs Wolbachia endosymbiont of Trichogramma pretiosum wTpre, a genome-scale metabolic model of Wolbachia endosymbiont of Trichogramma pretiosum wTpre. It holds 9 reactions and 9 genes.
The model file names no subsystems; reactions are grouped by the subsystem or pathway that their identifiers have in BiGG, VMH, KEGG or MetaCyc, so a group may be only a fragment of its pathway.

1. Enolase, EC 4.2.1.11
   D-Glycerate 2-phosphate ⇌ H2O + Phosphoenolpyruvate  (cytosol)
   Genes: WP_068651537.1

2. Pyruvate kinase, EC 2.7.1.40
   ADP + H+ + Phosphoenolpyruvate → ATP + Pyruvate  (cytosol)
   Genes: WP_068652321.1

3. Fructose-bisphosphate aldolase, EC 4.1.2.13
   D-Fructose 1,6-bisphosphate ⇌ Dihydroxyacetone phosphate + Glyceraldehyde 3-phosphate  (cytosol)
   Genes: WP_068651788.1

4. Triose-phosphate isomerase, EC 5.3.1.1
   Dihydroxyacetone phosphate ⇌ Glyceraldehyde 3-phosphate  (cytosol)
   Genes: WP_068652037.1 or WP_068652512.1

5. Glyceraldehyde-3-phosphate dehydrogenase, EC 1.2.1.59
   Glyceraldehyde 3-phosphate + NAD+ + Phosphate ⇌ 3-Phospho-D-glyceroyl phosphate + H+ + NADH  (cytosol)
   Genes: WP_068651388.1

6. Glyceraldehyde-3-phosphate dehydrogenase (NAD(P)+) (phosphorylating), EC 1.2.1.59
   3-Phospho-D-glyceroyl phosphate + H+ + NADPH → Glyceraldehyde 3-phosphate + NADP+ + Phosphate  (cytosol)
   Genes: WP_068651388.1

7. Phosphoglycerate kinase, EC 2.7.2.3
   3-Phospho-D-glycerate + ATP ⇌ 3-Phospho-D-glyceroyl phosphate + ADP  (cytosol)
   Genes: WP_068652037.1

8. Fructose-bisphosphatase, EC 3.1.3.11
   D-Fructose 1,6-bisphosphate + H2O → D-Fructose 6-phosphate + Phosphate  (cytosol)
   Genes: WP_068651969.1 or WP_068652569.1

9. Phosphoglycerate mutase, EC 5.4.2.12
   D-Glycerate 2-phosphate ⇌ 3-Phospho-D-glycerate  (cytosol)
   Genes: WP_068651078.1